One subsystem of AGORA2 Bradyrhizobium japonicum USDA 124, a genome-scale metabolic model of Bradyrhizobium japonicum USDA 124, version 2.01: 19 reactions and 32 genes.

1. (R)-3-Hydroxybutanoyl-CoA:NADP+ oxidoreductase
   (R)-3-hydroxybutanoyl-CoA(4-) + NADP+ <=> Acetoacetyl-CoA + H+ + NADPH  (cytosol)
   Genes: B370_RS0113975
   MetaNetX MNXR11014

2. Formate Dehydrogenase, EC 1.2.1.2
   Formate + NAD+ => CO2 + NADH  (cytosol)
   Genes: B370_RS0103140 or (B370_RS0132645 or B370_RS0112160) or (B370_RS0136980 or B370_RS0116300 or B370_RS0103180)
   Rhea 15988; KEGG R00519; MetaNetX MNXR99475

3. glu-L[c]:ferredoxin oxidoreductase (transaminating), EC 1.4.7.1
   Oxidized ferredoxin + 2 L-glutamate <=> 2-Oxoglutarate + Reduced ferredoxin + L-glutamine  (cytosol)
   Genes: 1038862.3.6203_5.peg
   MetaNetX MNXR35431

4. Glyoxylate synthase, reversible, EC 2.3.3.9
   CoA + H+ + L-malate <=> Acetyl-CoA + glyoxylate + H2O  (cytosol)
   Genes: 1038862.3.2795_45.peg
   MetaNetX MNXR3388

5. glyoxalate carboligase, EC 4.1.1.47
   2 glyoxylate + H+ => 2-Hydroxy-3-oxopropanoate + CO2  (cytosol)
   Genes: B370_RS0136745
   MetaNetX MNXR2736

6. hydroxypyruvate isomerase, EC 5.3.1.22
   3-hydroxypyruvate <=> 2-Hydroxy-3-oxopropanoate  (cytosol)
   Genes: B370_RS0138875 or B370_RS0136740
   MetaNetX MNXR3014

7. tartronate semialdehyde reductase irreversible
   2-Hydroxy-3-oxopropanoate + H+ + NADH => D-glycerate + NAD+  (cytosol)
   Genes: B370_RS0124070 or B370_RS0127055 or B370_RS0136735

8. (R,R)-tartrate carboxy-lyase (D-glycerate-forming), EC 4.1.1.73
   H+ + L-tartrate <=> CO2 + D-glycerate  (cytosol)
   Genes: (B370_RS0100790 or B370_RS0138950) and (B370_RS0100790 or B370_RS0138950)
   MetaNetX MNXR93735

9. tartronate semialdehyde reductase, NADP, EC 1.1.1.60
   2-Hydroxy-3-oxopropanoate + H+ + NADPH <=> D-glycerate + NADP+  (cytosol)
   Genes: B370_RS0127055 or B370_RS0124070 or B370_RS0136735
   MetaNetX MNXR6034

10. Glyoxylate Oxidase
   glyoxylate + H2O + NAD+ => 2 H+ + NADH + oxalate(2-)  (cytosol)
   Genes: B370_RS0139470 or B370_RS0141345 or B370_RS0106925 or B370_RS0109265 or B370_RS0124290 or B370_RS0113015 or B370_RS0124870 or B370_RS0124185
   MetaNetX MNXR100304

11. Glycolate dehydrogenase (NAD), EC 1.1.1.26
   glyoxylate + H+ + NADH => glycolate + NAD+  (cytosol)
   Genes: B370_RS0117495 and B370_RS0117495
   MetaNetX MNXR2759

12. Glycolate oxidase, EC 1.1.3.15
   glycolate + O2 => glyoxylate + Hydrogen peroxide  (cytosol)
   Genes: unknown gene and B370_RS0141045
   Rhea 25314; KEGG R00475; MetaNetX MNXR100338

13. Glycolate Dehydrogenase (NADP), EC 1.1.1.79
   glyoxylate + H+ + NADPH => glycolate + NADP+  (cytosol)
   Genes: B370_RS0117495 and B370_RS0117495
   Rhea 10995; KEGG R00465; MetaNetX MNXR100332

14. Glycolate oxidase, EC 1.1.3.15
   glycolate + Ubiquinone-8 => glyoxylate + Ubiquinol-8  (cytosol)
   Genes: B370_RS0141035 and B370_RS0141045 and B370_RS0141030
   MetaNetX MNXR55600

15. Glycolate oxidase, EC 1.1.3.15
   glycolate + Menaquinone 8 => glyoxylate + Menaquinol 8  (cytosol)
   Genes: B370_RS0141035 and B370_RS0141045 and B370_RS0141030
   MetaNetX MNXR69173

16. Glycolate oxidase, EC 1.1.3.15
   2-Demethylmenaquinone 8 + glycolate => 2-Demethylmenaquinol 8 + glyoxylate  (cytosol)
   Genes: B370_RS0141045 and B370_RS0141030 and B370_RS0141035
   MetaNetX MNXR69174

17. Phosphoglycolate Phosphatase, EC 3.1.3.18
   2-phosphonatoglycolate(3-) + H2O => glycolate + phosphate  (cytosol)
   Genes: B370_RS0118550 or B370_RS0131845 or B370_RS45070
   MetaNetX MNXR4193

18. tartrate dehydrogenase, EC 1.1.1.93
   NAD+ + L-tartrate <=> H+ + NADH + Oxaloglycolate  (cytosol)
   Genes: (B370_RS0100790 or B370_RS0138950) and (B370_RS0138950 or B370_RS0100790)
   MetaNetX MNXR93883

19. meso-Tartaric acid:NAD+ oxidoreductase, EC 1.1.1.93
   NAD+ + meso-Tartrate <=> H+ + NADH + Oxaloglycolate  (cytosol)
   Genes: (B370_RS0138950 or B370_RS0100790) and (B370_RS0100790 or B370_RS0138950)
   MetaNetX MNXR7120

Genes: B370_RS0113975, B370_RS0103140, B370_RS0132645, B370_RS0112160, B370_RS0136980, B370_RS0116300, B370_RS0103180, 1038862.3.6203_5.peg, B370_RS0136745, B370_RS0139470, B370_RS0141345, B370_RS0106925, B370_RS0109265, B370_RS0124290, B370_RS0113015, B370_RS0124870, B370_RS0124185, 1038862.3.2795_45.peg, B370_RS0117495, B370_RS0141045, B370_RS0141035, B370_RS0141030, B370_RS0138875, B370_RS0136740, B370_RS0118550, B370_RS0131845, B370_RS45070, B370_RS0100790, B370_RS0138950, B370_RS0124070, B370_RS0127055, B370_RS0136735

Subsystem: Glyoxylate and dicarboxylate metabolism